AGORA2 Escherichia coli P0301867 11: Transport, periplasmatic (part 3 of 6)
Organism: Escherichia coli P0301867 11
1142 reactions.

reaction | equation | compartment | EC | gene rule | PMID
CSNtex: cytosine diffusion extracellular to periplasm | cytosine [extracellular space] <=> cytosine [periplasm] | several | - | - | -
CSNt2pp: cytosine transport in via proton symport, periplasmatic | cytosine [periplasm] + H+ [periplasm] => cytosine [cytosol] + H+ [cytosol] | several | - | - | -
CTBTtex: crotonobetaine diffusion extracellular to periplasm | crotonobetaine [extracellular space] <=> crotonobetaine [periplasm] | several | - | - | -
CTBTtpp: Crotonobetaine transport, periplasmatic | crotonobetaine [cytosol] => crotonobetaine [periplasm] | several | - | - | -
CU2tex: Cu2+ diffusion extracellular to periplasm | Cu2+ [extracellular space] <=> Cu2+ [periplasm] | several | - | - | -
Cuabcpp: Copper transport via ABC system, periplasmatic | ATP [cytosol] + Cu2+ [periplasm] + H2O [cytosol] => ADP [cytosol] + Cu2+ [cytosol] + H+ [cytosol] + phosphate [cytosol] | several | - | - | -
Cut1pp: Copper export via ATPase, periplasmatic | ATP [cytosol] + Cu2+ [cytosol] + H2O [cytosol] => ADP [cytosol] + Cu2+ [periplasm] + H+ [cytosol] + phosphate [cytosol] | several | - | - | -
CVM1GLUCtex: cerivastatin-M1-glucuronide diffusion extracellular to periplasm | cerivastatin-M1-glucuronide [extracellular space] <=> cerivastatin-M1-glucuronide [periplasm] | several | - | - | -
CVM1GLUCt2pp: Glucuronate transport in via proton symport cerivastatin-M1-glucuronide, periplasmatic | cerivastatin-M1-glucuronide [periplasm] + H+ [periplasm] => cerivastatin-M1-glucuronide [cytosol] + H+ [cytosol] | several | - | - | -
CVM23GLUCtex: cerivastatin-M23-glucuronide diffusion extracellular to periplasm | cerivastatin-M23-glucuronide [extracellular space] <=> cerivastatin-M23-glucuronide [periplasm] | several | - | - | -
CVM23GLUCt2pp: Glucuronate transport in via proton symport cerivastatin-M23-glucuronide, periplasmatic | cerivastatin-M23-glucuronide [periplasm] + H+ [periplasm] => cerivastatin-M23-glucuronide [cytosol] + H+ [cytosol] | several | - | - | -
CYNTtex: Cyanate diffusion extracellular to periplasm | Cyanate [extracellular space] <=> Cyanate [periplasm] | several | - | - | -
CYNTt2pp: Cyanate transport via proton symport, periplasmatic | Cyanate [periplasm] + H+ [periplasm] => Cyanate [cytosol] + H+ [cytosol] | several | - | - | -
CYTDtex: Cytidine diffusion extracellular to periplasm | Cytidine [extracellular space] <=> Cytidine [periplasm] | several | - | - | -
CYTDt2pp: cytidine transport in via proton symport, periplasmatic | Cytidine [periplasm] + H+ [periplasm] => Cytidine [cytosol] + H+ [cytosol] | several | - | - | -
CYTDt4pp: Cytidine Transport in via Sodium Symport, periplasmatic | Cytidine [periplasm] + Sodium [periplasm] => Cytidine [cytosol] + Sodium [cytosol] | several | - | - | -
CZPtex: Clonazepam diffusion extracellular to periplasm | Clonazepam [extracellular space] <=> Clonazepam [periplasm] | several | - | - | -
DAA_GLCtex: Deaminated Amiodarone Glucuronide (M14) diffusion extracellular to periplasm | Deaminated Amiodarone Glucuronide (M14) [extracellular space] <=> Deaminated Amiodarone Glucuronide (M14) [periplasm] | several | - | - | -
DAA_GLCt2pp: Glucuronate transport in via proton symport Deaminated Amiodarone Glucuronide (M14), periplasmatic | Deaminated Amiodarone Glucuronide (M14) [periplasm] + H+ [periplasm] => Deaminated Amiodarone Glucuronide (M14) [cytosol] + H+ [cytosol] | several | - | - | -
DAAtepp: beta-glucuronidase reaction product export Deaminated Amiodarone (M5), periplasmatic | Deaminated Amiodarone (M5) [cytosol] => Deaminated Amiodarone (M5) [periplasm] | several | - | - | -
DAAtex: Deaminated Amiodarone (M5) diffusion extracellular to periplasm | Deaminated Amiodarone (M5) [extracellular space] <=> Deaminated Amiodarone (M5) [periplasm] | several | - | - | -
DAD_2tex: 2-deoxyadenosine diffusion extracellular to periplasm | 2-deoxyadenosine [extracellular space] <=> 2-deoxyadenosine [periplasm] | several | - | - | -
DADNt2rpp: deoxyadenosine transport in via proton symport reversible, periplasmatic | 2-deoxyadenosine [periplasm] + H+ [periplasm] <=> 2-deoxyadenosine [cytosol] + H+ [cytosol] | several | - | - | -
DCF_GLCtex: Diclofenac Acyl Glucuronide diffusion extracellular to periplasm | Diclofenac Acyl Glucuronide [extracellular space] <=> Diclofenac Acyl Glucuronide [periplasm] | several | - | - | -
DCF_GLCt2pp: Glucuronate transport in via proton symport Diclofenac Acyl Glucuronide, periplasmatic | Diclofenac Acyl Glucuronide [periplasm] + H+ [periplasm] => Diclofenac Acyl Glucuronide [cytosol] + H+ [cytosol] | several | - | - | -
DCFtepp: beta-glucuronidase reaction product export Diclofenac, periplasmatic | Diclofenac [cytosol] => Diclofenac [periplasm] | several | - | - | -
DCFtex: Diclofenac diffusion extracellular to periplasm | Diclofenac [extracellular space] <=> Diclofenac [periplasm] | several | - | - | -
DCYTtex: Deoxycytidine diffusion extracellular to periplasm | Deoxycytidine [extracellular space] <=> Deoxycytidine [periplasm] | several | - | - | -
DCYTt2rpp: deoxycytidine transport in via proton symport reversible, periplasmatic | Deoxycytidine [periplasm] + H+ [periplasm] <=> Deoxycytidine [cytosol] + H+ [cytosol] | several | - | - | -
DDEA_GLCtex: Di-N-Desethylamiodarone Glucuronide Conjugate (DDEA_Glc)  diffusion extracellular to periplasm | Di-N-Desethylamiodarone Glucuronide Conjugate (DDEA_Glc) [extracellular space] <=> Di-N-Desethylamiodarone Glucuronide Conjugate (DDEA_Glc) [periplasm] | several | - | - | -
DDEA_GLCt2pp: Glucuronate transport in via proton symport Di-N-Desethylamiodarone Glucuronide Conjugate (DDEA_Glc), periplasmatic | Di-N-Desethylamiodarone Glucuronide Conjugate (DDEA_Glc) [periplasm] + H+ [periplasm] => Di-N-Desethylamiodarone Glucuronide Conjugate (DDEA_Glc) [cytosol] + H+ [cytosol] | several | - | - | -
DDEAtepp: beta-glucuronidase reaction product export Di-N-Desethylamiodarone (DDEA), periplasmatic | Di-N-Desethylamiodarone (DDEA) [cytosol] => Di-N-Desethylamiodarone (DDEA) [periplasm] | several | - | - | -
DDEAtex: Di-N-Desethylamiodarone (DDEA)  diffusion extracellular to periplasm | Di-N-Desethylamiodarone (DDEA) [extracellular space] <=> Di-N-Desethylamiodarone (DDEA) [periplasm] | several | - | - | -
DES_ASTZL_GLCtex: Desmethylastemozole Glucuronide diffusion extracellular to periplasm | Desmethylastemozole Glucuronide [extracellular space] <=> Desmethylastemozole Glucuronide [periplasm] | several | - | - | -
DES_ASTZL_GLCt2pp: Glucuronate transport in via proton symport Desmethylastemozole Glucuronide, periplasmatic | Desmethylastemozole Glucuronide [periplasm] + H+ [periplasm] => Desmethylastemozole Glucuronide [cytosol] + H+ [cytosol] | several | - | - | -
DES_ASTZLtepp: beta-glucuronidase reaction product export Desmethylastemizole, periplasmatic | Desmethylastemizole [cytosol] => Desmethylastemizole [periplasm] | several | - | - | -
DES_ASTZLtex: Desmethylastemizole diffusion extracellular to periplasm | Desmethylastemizole [extracellular space] <=> Desmethylastemizole [periplasm] | several | - | - | -
DFDCYTDtex: Gemcitabine diffusion extracellular to periplasm | Gemcitabine [extracellular space] <=> Gemcitabine [periplasm] | several | - | - | -
DFDCYTDDepp: Cytidine Deaminase (Gemcitabine), periplasmatic | Gemcitabine + H2O + H+ => 2,2-Difluorodeoxyuridine + Ammonium | periplasm | - | - | -
DFDURItex: 2,2-Difluorodeoxyuridine diffusion extracellular to periplasm | 2,2-Difluorodeoxyuridine [extracellular space] <=> 2,2-Difluorodeoxyuridine [periplasm] | several | - | - | -
DGSNtex: Deoxyguanosine diffusion extracellular to periplasm | Deoxyguanosine [extracellular space] <=> Deoxyguanosine [periplasm] | several | - | - | -
DGSNt2pp: deoxyguanosine transport in via proton symport, periplasmatic | Deoxyguanosine [periplasm] + H+ [periplasm] => Deoxyguanosine [cytosol] + H+ [cytosol] | several | - | - | -
DHCINNMtex: 2,3-dihydroxicinnamic acid diffusion extracellular to periplasm | 2,3-dihydroxicinnamic acid [extracellular space] <=> 2,3-dihydroxicinnamic acid [periplasm] | several | - | - | -
DHCINNMt2rpp: 2,3-dihydroxicinnamic acid transport in via proton symport reversible, periplasmatic | 2,3-dihydroxicinnamic acid [periplasm] + H+ [periplasm] <=> 2,3-dihydroxicinnamic acid [cytosol] + H+ [cytosol] | several | - | - | -
DHPPPNtex: 3-(2,3-Dihydroxyphenyl)propanoate diffusion extracellular to periplasm | 3-(2,3-Dihydroxyphenyl)propanoate [extracellular space] <=> 3-(2,3-Dihydroxyphenyl)propanoate [periplasm] | several | - | - | -
DHPPPNt2rpp: 3-(2,3-Dihydroxyphenyl)propanoate transport in via proton symport reversible, periplasmatic | 3-(2,3-Dihydroxyphenyl)propanoate [periplasm] + H+ [periplasm] <=> 3-(2,3-Dihydroxyphenyl)propanoate [cytosol] + H+ [cytosol] | several | - | - | -
DIGOXIN_GLCtex: Digoxin 16-Glucuronide diffusion extracellular to periplasm | Digoxin 16-Glucuronide [extracellular space] <=> Digoxin 16-Glucuronide [periplasm] | several | - | - | -
DIGOXIN_GLCt2pp: Glucuronate transport in via proton symport Digoxin 16-Glucuronide, periplasmatic | Digoxin 16-Glucuronide [periplasm] + H+ [periplasm] => Digoxin 16-Glucuronide [cytosol] + H+ [cytosol] | several | - | - | -
DIGOXINtepp: beta-glucuronidase reaction product export Digoxin, periplasmatic | Digoxin [cytosol] => Digoxin [periplasm] | several | - | - | -
DIGOXINtex: Digoxin diffusion extracellular to periplasm | Digoxin [extracellular space] <=> Digoxin [periplasm] | several | - | - | -
DINtex: Deoxyinosine diffusion extracellular to periplasm | Deoxyinosine [extracellular space] <=> Deoxyinosine [periplasm] | several | - | - | -
DINSt2pp: deoxyinosine transport in via proton symport, periplasmatic | Deoxyinosine [periplasm] + H+ [periplasm] => Deoxyinosine [cytosol] + H+ [cytosol] | several | - | - | -
DLB_GLCtex: Deleobuvir Glucuronide diffusion extracellular to periplasm | Deleobuvir Glucuronide [extracellular space] <=> Deleobuvir Glucuronide [periplasm] | several | - | - | -
DLB_GLCt2pp: Glucuronate transport in via proton symport Deleobuvir Glucuronide, periplasmatic | Deleobuvir Glucuronide [periplasm] + H+ [periplasm] => Deleobuvir Glucuronide [cytosol] + H+ [cytosol] | several | - | - | -
DLBtepp: beta-glucuronidase reaction product export Deleobuvir, periplasmatic | Deleobuvir [cytosol] => Deleobuvir [periplasm] | several | - | - | -
DLBtex: Deleobuvir diffusion extracellular to periplasm | Deleobuvir [extracellular space] <=> Deleobuvir [periplasm] | several | - | - | -
DMAtex: Dimethylamine diffusion extracellular to periplasm | Dimethylamine [extracellular space] <=> Dimethylamine [periplasm] | several | - | - | -
DMAt2rpp: Dimethylamine transport via proton symport, reversible, periplasmatic | Dimethylamine [periplasm] + H+ [periplasm] <=> Dimethylamine [cytosol] + H+ [cytosol] | several | - | - | -
DMSOtex: Dimethyl sulfoxide diffusion extracellular to periplasm | Dimethyl sulfoxide [extracellular space] <=> Dimethyl sulfoxide [periplasm] | several | - | - | -
DMStex: Dimethyl sulfide diffusion extracellular to periplasm | Dimethyl sulfide [extracellular space] <=> Dimethyl sulfide [periplasm] | several | - | - | -
DNPZ_5DEStepp: beta-glucuronidase reaction product export 5-O-Desmethyl Donepezil, periplasmatic | 5-O-Desmethyl Donepezil [cytosol] => 5-O-Desmethyl Donepezil [periplasm] | several | - | - | -
DNPZ_5DEStex: 5-O-Desmethyl Donepezil diffusion extracellular to periplasm | 5-O-Desmethyl Donepezil [extracellular space] <=> 5-O-Desmethyl Donepezil [periplasm] | several | - | - | -
DNPZ_6DEStepp: beta-glucuronidase reaction product export 6-O-Desmethyldonepezil, periplasmatic | 6-O-Desmethyldonepezil [cytosol] => 6-O-Desmethyldonepezil [periplasm] | several | - | - | -
DNPZ_6DEStex: 6-O-Desmethyldonepezil diffusion extracellular to periplasm | 6-O-Desmethyldonepezil [extracellular space] <=> 6-O-Desmethyldonepezil [periplasm] | several | - | - | -
DNPZ_M11tex: Donepezil Metabolite M11 diffusion extracellular to periplasm | Donepezil Metabolite M11 [extracellular space] <=> Donepezil Metabolite M11 [periplasm] | several | - | - | -
DNPZ_M11t2pp: Glucuronate transport in via proton symport Donepezil Metabolite M11, periplasmatic | Donepezil Metabolite M11 [periplasm] + H+ [periplasm] => Donepezil Metabolite M11 [cytosol] + H+ [cytosol] | several | - | - | -
DNPZ_M12tex: Donepezil Metabolite M12 diffusion extracellular to periplasm | Donepezil Metabolite M12 [extracellular space] <=> Donepezil Metabolite M12 [periplasm] | several | - | - | -
DNPZ_M12t2pp: Glucuronate transport in via proton symport Donepezil Metabolite M12, periplasmatic | Donepezil Metabolite M12 [periplasm] + H+ [periplasm] => Donepezil Metabolite M12 [cytosol] + H+ [cytosol] | several | - | - | -
DNPZ_M13tex: Donepezil Metabolite M13 diffusion extracellular to periplasm | Donepezil Metabolite M13 [extracellular space] <=> Donepezil Metabolite M13 [periplasm] | several | - | - | -
DNPZ_M13t2pp: Glucuronate transport in via proton symport Donepezil Metabolite M13, periplasmatic | Donepezil Metabolite M13 [periplasm] + H+ [periplasm] => Donepezil Metabolite M13 [cytosol] + H+ [cytosol] | several | - | - | -
DNPZ_M14tex: Donepezil Metabolite M14 diffusion extracellular to periplasm | Donepezil Metabolite M14 [extracellular space] <=> Donepezil Metabolite M14 [periplasm] | several | - | - | -
DNPZ_M14t2pp: Glucuronate transport in via proton symport Donepezil Metabolite M14, periplasmatic | Donepezil Metabolite M14 [periplasm] + H+ [periplasm] => Donepezil Metabolite M14 [cytosol] + H+ [cytosol] | several | - | - | -
DNPZ_M9tepp: beta-glucuronidase reaction product export Donepezil Metabolite M9, periplasmatic | Donepezil Metabolite M9 [cytosol] => Donepezil Metabolite M9 [periplasm] | several | - | - | -
DNPZ_M9tex: Donepezil Metabolite M9 diffusion extracellular to periplasm | Donepezil Metabolite M9 [extracellular space] <=> Donepezil Metabolite M9 [periplasm] | several | - | - | -
DOH_ETR_GLCtex: Etravarine Dihydroxylated Glucuronide diffusion extracellular to periplasm | Etravarine Dihydroxylated Glucuronide [extracellular space] <=> Etravarine Dihydroxylated Glucuronide [periplasm] | several | - | - | -
DOH_ETR_GLCt2pp: Glucuronate transport in via proton symport Etravarine Dihydroxylated Glucuronide, periplasmatic | Etravarine Dihydroxylated Glucuronide [periplasm] + H+ [periplasm] => Etravarine Dihydroxylated Glucuronide [cytosol] + H+ [cytosol] | several | - | - | -
DOH_ETRtepp: beta-glucuronidase reaction product export Etravarine Dihydroxylated (M4  M5  M6), periplasmatic | Etravarine Dihydroxylated (M4, M5, M6) [cytosol] => Etravarine Dihydroxylated (M4, M5, M6) [periplasm] | several | - | - | -
DOH_ETRtex: Etravarine Dihydroxylated (M4, M5, M6) diffusion extracellular to periplasm | Etravarine Dihydroxylated (M4, M5, M6) [extracellular space] <=> Etravarine Dihydroxylated (M4, M5, M6) [periplasm] | several | - | - | -
DOH_VCZ_GLCtex: Dihydroxyvoriconazole Glucuronide diffusion extracellular to periplasm | Dihydroxyvoriconazole Glucuronide [extracellular space] <=> Dihydroxyvoriconazole Glucuronide [periplasm] | several | - | - | -
DOH_VCZ_GLCt2pp: Glucuronate transport in via proton symport Dihydroxyvoriconazole Glucuronide, periplasmatic | Dihydroxyvoriconazole Glucuronide [periplasm] + H+ [periplasm] => Dihydroxyvoriconazole Glucuronide [cytosol] + H+ [cytosol] | several | - | - | -
DOH_VCZtepp: beta-glucuronidase reaction product export Dihydroxyvoriconazole, periplasmatic | Dihydroxyvoriconazole [cytosol] => Dihydroxyvoriconazole [periplasm] | several | - | - | -
DOH_VCZtex: Dihydroxyvoriconazole diffusion extracellular to periplasm | Dihydroxyvoriconazole [extracellular space] <=> Dihydroxyvoriconazole [periplasm] | several | - | - | -
DRIBtex: 2-deoxy-D-ribose diffusion extracellular to periplasm | 2-deoxy-D-ribose [extracellular space] <=> 2-deoxy-D-ribose [periplasm] | several | - | - | -
DRIBabcpp: Deoxyribose transport via ABC system, periplasmatic | ATP [cytosol] + 2-deoxy-D-ribose [periplasm] + H2O [cytosol] => ADP [cytosol] + 2-deoxy-D-ribose [cytosol] + H+ [cytosol] + phosphate [cytosol] | several | - | - | -
DURItex: Deoxyuridine diffusion extracellular to periplasm | Deoxyuridine [extracellular space] <=> Deoxyuridine [periplasm] | several | - | - | -
DURIt2pp: deoxyuridine transport in via proton symport, periplasmatic | Deoxyuridine [periplasm] + H+ [periplasm] => Deoxyuridine [cytosol] + H+ [cytosol] | several | - | - | -
DXO_GLCtex: Dextrorphan O-Glucuronide diffusion extracellular to periplasm | Dextrorphan O-Glucuronide [extracellular space] <=> Dextrorphan O-Glucuronide [periplasm] | several | - | - | -
DXO_GLCt2pp: Glucuronate transport in via proton symport Dextrorphan O-Glucuronide, periplasmatic | Dextrorphan O-Glucuronide [periplasm] + H+ [periplasm] => Dextrorphan O-Glucuronide [cytosol] + H+ [cytosol] | several | - | - | -
DXOtepp: beta-glucuronidase reaction product export Dextrorphan, periplasmatic | Dextrorphan [cytosol] => Dextrorphan [periplasm] | several | - | - | -
DXOtex: Dextrorphan diffusion extracellular to periplasm | Dextrorphan [extracellular space] <=> Dextrorphan [periplasm] | several | - | - | -
EFV_GLCtex: Efavirenz Glucuronide diffusion extracellular to periplasm | Efavirenz Glucuronide [extracellular space] <=> Efavirenz Glucuronide [periplasm] | several | - | - | -
EFV_GLCt2pp: Glucuronate transport in via proton symport Efavirenz Glucuronide, periplasmatic | Efavirenz Glucuronide [periplasm] + H+ [periplasm] => Efavirenz Glucuronide [cytosol] + H+ [cytosol] | several | - | - | -
EFVtepp: beta-glucuronidase reaction product export Efavirenz, periplasmatic | Efavirenz [cytosol] => Efavirenz [periplasm] | several | - | - | -
EFVtex: Efavirenz diffusion extracellular to periplasm | Efavirenz [extracellular space] <=> Efavirenz [periplasm] | several | - | - | -
ELTR_GLCtex: Eltrombopag Glucuronide (M2) diffusion extracellular to periplasm | Eltrombopag Glucuronide (M2) [extracellular space] <=> Eltrombopag Glucuronide (M2) [periplasm] | several | - | - | -
ELTR_GLCt2pp: Glucuronate transport in via proton symport Eltrombopag Glucuronide (M2), periplasmatic | Eltrombopag Glucuronide (M2) [periplasm] + H+ [periplasm] => Eltrombopag Glucuronide (M2) [cytosol] + H+ [cytosol] | several | - | - | -
ELTR_M3tex: Eltrombopag M3 (Glucuronide Conjugate) diffusion extracellular to periplasm | Eltrombopag M3 (Glucuronide Conjugate) [extracellular space] <=> Eltrombopag M3 (Glucuronide Conjugate) [periplasm] | several | - | - | -
ELTR_M3t2pp: Glucuronate transport in via proton symport Eltrombopag M3 (Glucuronide Conjugate), periplasmatic | Eltrombopag M3 (Glucuronide Conjugate) [periplasm] + H+ [periplasm] => Eltrombopag M3 (Glucuronide Conjugate) [cytosol] + H+ [cytosol] | several | - | - | -
ELTR_M4tex: Eltrombopag M4 (Glucuronide Conjugate) diffusion extracellular to periplasm | Eltrombopag M4 (Glucuronide Conjugate) [extracellular space] <=> Eltrombopag M4 (Glucuronide Conjugate) [periplasm] | several | - | - | -
ELTR_M4t2pp: Glucuronate transport in via proton symport Eltrombopag M4 (Glucuronide Conjugate), periplasmatic | Eltrombopag M4 (Glucuronide Conjugate) [periplasm] + H+ [periplasm] => Eltrombopag M4 (Glucuronide Conjugate) [cytosol] + H+ [cytosol] | several | - | - | -
ELTRtepp: beta-glucuronidase reaction product export Eltrombopag, periplasmatic | Eltrombopag [cytosol] => Eltrombopag [periplasm] | several | - | - | -
ELTRtex: Eltrombopag diffusion extracellular to periplasm | Eltrombopag [extracellular space] <=> Eltrombopag [periplasm] | several | - | - | -
ESTRADIOLGLCtex: 17beta-estradiol 3-glucosiduronic acid diffusion extracellular to periplasm | 17beta-estradiol 3-glucosiduronic acid [extracellular space] <=> 17beta-estradiol 3-glucosiduronic acid [periplasm] | several | - | - | -
ESTRADIOLGLCt2ipp: Glucuronate transport in via proton symport estradiol-17-glucuronide, periplasmatic | 17beta-estradiol 3-glucosiduronic acid [periplasm] + H+ [periplasm] => 17beta-estradiol 3-glucosiduronic acid [cytosol] + H+ [cytosol] | several | - | - | -
ESTRADIOLtepp: beta-glucuronidase reaction product export estradiol, periplasmatic | Estradiol c [cytosol] => Estradiol c [periplasm] | several | - | - | -
ESTRADIOLtex: estradiol diffusion extracellular to periplasm | Estradiol c [extracellular space] <=> Estradiol c [periplasm] | several | - | - | -
ESTRIOLGLCtex: 16-Glucuronide-estriol diffusion extracellular to periplasm | 16-Glucuronide-estriol [extracellular space] <=> 16-Glucuronide-estriol [periplasm] | several | - | - | -
ESTRIOLGLCt2pp: Glucuronate transport in via proton symport estriol-16-glucuronide, periplasmatic | 16-Glucuronide-estriol [periplasm] + H+ [periplasm] => 16-Glucuronide-estriol [cytosol] + H+ [cytosol] | several | - | - | -
ESTRIOLtepp: beta-glucuronidase reaction product export estriol, periplasmatic | Estriol c [cytosol] => Estriol c [periplasm] | several | - | - | -
ESTRIOLtex: estriol diffusion extracellular to periplasm | Estriol c [extracellular space] <=> Estriol c [periplasm] | several | - | - | -
ESTRONEGLCtex: estrone 3-glucosiduronic acid diffusion extracellular to periplasm | estrone 3-glucosiduronic acid [extracellular space] <=> estrone 3-glucosiduronic acid [periplasm] | several | - | - | -
ESTRONEGLCt2pp: Glucuronate transport in via proton symport Estrone-3-glucuronide, periplasmatic | estrone 3-glucosiduronic acid [periplasm] + H+ [periplasm] => estrone 3-glucosiduronic acid [cytosol] + H+ [cytosol] | several | - | - | -
ESTRONEtex: estrone diffusion extracellular to periplasm | Estrone cytosol [extracellular space] <=> Estrone cytosol [periplasm] | several | - | - | -
ESTRONEtpp: beta-glucuronidase reaction product export estrone, periplasmatic | Estrone cytosol [cytosol] => Estrone cytosol [periplasm] | several | - | - | -
ETHAtex: etha[c] diffusion extracellular to periplasm | Ethanolamine [extracellular space] <=> Ethanolamine [periplasm] | several | - | - | -
ETHAt2pp: Ethanolamine transport in via proton symport, periplasmatic | Ethanolamine [periplasm] + H+ [periplasm] => Ethanolamine [cytosol] + H+ [cytosol] | several | - | - | -
ETHSO3tex: ethanesulfonate diffusion extracellular to periplasm | ethanesulfonate [extracellular space] <=> ethanesulfonate [periplasm] | several | - | - | -
ETHSO3abcpp: ethanesulfonate transport via ABC system, periplasmatic | ATP [cytosol] + ethanesulfonate [periplasm] + H2O [cytosol] => ADP [cytosol] + ethanesulfonate [cytosol] + H+ [cytosol] + phosphate [cytosol] | several | - | - | -
ETOHtex: ethanol diffusion extracellular to periplasm | Ethanol [extracellular space] <=> Ethanol [periplasm] | several | - | - | -
ETOHt2rpp: ethanol reversible transport via proton symport, periplasmatic | Ethanol [periplasm] + H+ [periplasm] <=> Ethanol [cytosol] + H+ [cytosol] | several | - | - | -
EZTMB_GLCtex: Ezetimibe Glucuronide diffusion extracellular to periplasm | Ezetimibe Glucuronide [extracellular space] <=> Ezetimibe Glucuronide [periplasm] | several | - | - | -
EZTMB_GLCt2pp: Glucuronate transport in via proton symport Ezetimibe Glucuronide, periplasmatic | Ezetimibe Glucuronide [periplasm] + H+ [periplasm] => Ezetimibe Glucuronide [cytosol] + H+ [cytosol] | several | - | - | -
EZTMBtepp: beta-glucuronidase reaction product export Ezetimibe, periplasmatic | Ezetimibe [cytosol] => Ezetimibe [periplasm] | several | - | - | -
EZTMBtex: Ezetimibe diffusion extracellular to periplasm | Ezetimibe [extracellular space] <=> Ezetimibe [periplasm] | several | - | - | -
FALDtex: formaldehyde diffusion extracellular to periplasm | formaldehyde [extracellular space] <=> formaldehyde [periplasm] | several | - | - | -
r1421pp: Free Diffusion, periplasmatic | formaldehyde [periplasm] <=> formaldehyde [cytosol] | several | - | - | -
FCSNtex: 5-Fluorocytosine diffusion extracellular to periplasm | 5-Fluorocytosine [extracellular space] <=> 5-Fluorocytosine [periplasm] | several | - | - | -
FCSNtpp: 5-fluorocytosine transport via Faciliated Diffusion, periplasmatic | 5-Fluorocytosine [periplasm] <=> 5-Fluorocytosine [cytosol] | several | - | - | -
FE2tex: Fe2+ diffusion extracellular to periplasm | Fe2+ [extracellular space] <=> Fe2+ [periplasm] | several | - | - | -
FE2abcpp: iron (II) transport via ABC system, periplasmatic | ATP [cytosol] + Fe2+ [periplasm] + H2O [cytosol] => ADP [cytosol] + Fe2+ [cytosol] + H+ [cytosol] + phosphate [cytosol] | several | - | - | -
FE3tex: Fe3+ diffusion extracellular to periplasm | Fe3+ [extracellular space] <=> Fe3+ [periplasm] | several | - | - | -
FE3abcpp: iron (III) transport via ABC system, periplasmatic | ATP [cytosol] + Fe3+ [periplasm] + H2O [cytosol] => ADP [cytosol] + Fe3+ [cytosol] + H+ [cytosol] + phosphate [cytosol] | several | 3.6.3.30 | - | -
FE3t4pp: iron III transport, periplasmatic | Fe3+ [periplasm] => Fe3+ [cytosol] | several | - | - | -
FECRMtex: Ferrichrome diffusion extracellular to periplasm | Ferrichrome [extracellular space] <=> Ferrichrome [periplasm] | several | - | - | -
FECRMabcpp: Ferrichrome transport via ABC module, periplasmatic | ATP [cytosol] + Ferrichrome [periplasm] + H2O [cytosol] => ADP [cytosol] + Ferrichrome [cytosol] + H+ [cytosol] + phosphate [cytosol] | several | 3.6.3.34 | - | -
FOLtepp: Folate secretion, periplasmatic | Folate [cytosol] => Folate [periplasm] | several | - | - | -
FOLtex: Folate diffusion extracellular to periplasm | Folate [extracellular space] <=> Folate [periplasm] | several | - | - | -
FORtex: Formate diffusion extracellular to periplasm | Formate [extracellular space] <=> Formate [periplasm] | several | - | - | -
FORt2rpp: formate transport in via proton symport, periplasmatic | Formate [periplasm] + H+ [periplasm] <=> Formate [cytosol] + H+ [cytosol] | several | - | - | -
FRUURtex: D-Fructuronate diffusion extracellular to periplasm | D-Fructuronate [extracellular space] <=> D-Fructuronate [periplasm] | several | - | - | -
FRUURt2rpp: D-fructuronate transport via proton symport, reversible, periplasmatic | D-Fructuronate [periplasm] + H+ [periplasm] <=> D-Fructuronate [cytosol] + H+ [cytosol] | several | - | - | -
FRUtex: D-Fructose diffusion extracellular to periplasm | D-Fructose [extracellular space] <=> D-Fructose [periplasm] | several | - | - | -
FRUptspp: D-fructose transport via PEP:Pyr PTS, periplasmatic | D-Fructose [periplasm] + Phosphoenolpyruvate [cytosol] => D-Fructose 1-phosphate [cytosol] + Pyruvate [cytosol] | several | - | - | -
FUC1P_Ltex: L-Fucose 1-phosphate diffusion extracellular to periplasm | L-Fucose 1-phosphate [extracellular space] <=> L-Fucose 1-phosphate [periplasm] | several | - | - | -
F1PPtpp: Fucose 1-phosphate transport via phosphate antiport, periplasmatic | L-Fucose 1-phosphate [periplasm] + 2 phosphate [cytosol] <=> L-Fucose 1-phosphate [cytosol] + 2 phosphate [periplasm] | several | - | - | -
FUMtex: Fumarate diffusion extracellular to periplasm | Fumarate [extracellular space] <=> Fumarate [periplasm] | several | - | - | -
FUMt2_2pp: Fumarate transport via proton symport (2 H), periplasmatic | Fumarate [periplasm] + 2 H+ [periplasm] => Fumarate [cytosol] + 2 H+ [cytosol] | several | - | - | -
FUMtpp: Fumarate transport via diffusion, periplasmatic | Fumarate [cytosol] <=> Fumarate [periplasm] | several | - | - | -
FUMt2pp: fumarate irreversible transport via symport, periplasmatic | Fumarate [periplasm] + H+ [periplasm] => Fumarate [cytosol] + H+ [cytosol] | several | - | - | -
FVSGLUCtex: fluvstatin-glucuronide diffusion extracellular to periplasm | fluvstatin-glucuronide [extracellular space] <=> fluvstatin-glucuronide [periplasm] | several | - | - | -
FVSGLUCt2pp: Glucuronate transport in via proton symport fluvstatin-glucuronide, periplasmatic | fluvstatin-glucuronide [periplasm] + H+ [periplasm] => fluvstatin-glucuronide [cytosol] + H+ [cytosol] | several | - | - | -
FVSTETGLUtex: des-isopropyl-dihydro-fluvastatin-tetranor-glucuronide diffusion extracellular to periplasm | des-isopropyl-dihydro-fluvastatin-tetranor-glucuronide [extracellular space] <=> des-isopropyl-dihydro-fluvastatin-tetranor-glucuronide [periplasm] | several | - | - | -
FVSTETGLUt2pp: Glucuronate transport in via proton symport des-isopropyl-dihydro-fluvastatin-tetranor-glucuronide, periplasmatic | des-isopropyl-dihydro-fluvastatin-tetranor-glucuronide [periplasm] + H+ [periplasm] => des-isopropyl-dihydro-fluvastatin-tetranor-glucuronide [cytosol] + H+ [cytosol] | several | - | - | -
FVSTETtepp: beta-glucuronidase reaction product export des-isopropyl-dihydro-fluvastatin-tetranor, periplasmatic | des-isopropyl-dihydro-fluvastatin-tetranor [cytosol] => des-isopropyl-dihydro-fluvastatin-tetranor [periplasm] | several | - | - | -
FVSTETtex: des-isopropyl-dihydro-fluvastatin-tetranor diffusion extracellular to periplasm | des-isopropyl-dihydro-fluvastatin-tetranor [extracellular space] <=> des-isopropyl-dihydro-fluvastatin-tetranor [periplasm] | several | - | - | -
FVStepp: beta-glucuronidase reaction product export fluvastatin, periplasmatic | fluvastatin [cytosol] => fluvastatin [periplasm] | several | - | - | -
FVStex: fluvastatin diffusion extracellular to periplasm | fluvastatin [extracellular space] <=> fluvastatin [periplasm] | several | - | - | -
G6Ptex: D-Glucose 6-phosphate diffusion extracellular to periplasm | D-Glucose 6-phosphate [extracellular space] <=> D-Glucose 6-phosphate [periplasm] | several | - | - | -
G6Pt6_2pp: Glucose-6-phosphate transport via phosphate antiport, periplasmatic | D-Glucose 6-phosphate [periplasm] + 2 phosphate [cytosol] => D-Glucose 6-phosphate [cytosol] + 2 phosphate [periplasm] | several | - | - | -
GALCTN_Dtex: D-Galactonate diffusion extracellular to periplasm | D-Galactonate [extracellular space] <=> D-Galactonate [periplasm] | several | - | - | -
GALCTNt2rpp: D-galactonate transport via proton symport, reversible, periplasmatic | D-Galactonate [periplasm] + H+ [periplasm] <=> D-Galactonate [cytosol] + H+ [cytosol] | several | - | - | -
GALCT_Dtex: D-Galactarate diffusion extracellular to periplasm | D-Galactarate [extracellular space] <=> D-Galactarate [periplasm] | several | - | - | -
GALACtpp: galactarate transport in via proton symport, periplasmatic | D-Galactarate [periplasm] + H+ [periplasm] <=> D-Galactarate [cytosol] + H+ [cytosol] | several | - | - | -
GALTtex: galactitol diffusion extracellular to periplasm | galactitol [extracellular space] <=> galactitol [periplasm] | several | - | - | -
GALTptspp: Galactitol transport via PEP:Pyr PTS, periplasmatic | galactitol [periplasm] + Phosphoenolpyruvate [cytosol] => Galactitol 1-phosphate [cytosol] + Pyruvate [cytosol] | several | - | - | -
GALURt2rpp: galacturonate transport in via proton symport, periplasmatic | D-Galacturonate [cytosol] + H+ [cytosol] <=> D-Galacturonate [periplasm] + H+ [periplasm] | several | - | - | -
GALURtex: D-Galacturonate diffusion extracellular to periplasm | D-Galacturonate [extracellular space] <=> D-Galacturonate [periplasm] | several | - | - | -
GALtex: D-Galactose diffusion extracellular to periplasm | D-Galactose [extracellular space] <=> D-Galactose [periplasm] | several | - | - | -
GALabcpp: D-galactose transport via ABC system, periplasmatic | ATP [cytosol] + D-Galactose [periplasm] + H2O [cytosol] => ADP [cytosol] + D-Galactose [cytosol] + H+ [cytosol] + phosphate [cytosol] | several | 3.6.3.17 | - | -
GALt1rpp: Galactose Transport (Uniport), periplasmatic | D-Galactose [periplasm] <=> D-Galactose [cytosol] | several | - | - | -
GALt2_2ipp: D-Galactose Transport via Proton Symport, periplasmatic | D-Galactose [periplasm] + 2 H+ [periplasm] => D-Galactose [cytosol] + 2 H+ [cytosol] | several | - | - | -
GAMtex: D-Glucosamine diffusion extracellular to periplasm | D-Glucosamine [extracellular space] <=> D-Glucosamine [periplasm] | several | - | - | -
GAMptspp: D-glucosamine transport via PEP:Pyr PTS, periplasmatic | D-Glucosamine [periplasm] + Phosphoenolpyruvate [cytosol] => D-Glucosamine 6-phosphate [cytosol] + Pyruvate [cytosol] | several | - | - | -
GBBTNtpp: gamma-butyrobetaine transport, periplasmatic | gamma-butyrobetaine [cytosol] => gamma-butyrobetaine [periplasm] | several | - | - | -
GLC3MEACPtex: glucuronide-conjugate of 3-methoxy-acetaminophen diffusion extracellular to periplasm | glucuronide-conjugate of 3-methoxy-acetaminophen [extracellular space] <=> glucuronide-conjugate of 3-methoxy-acetaminophen [periplasm] | several | - | - | -
GLC3MEACPt2pp: Glucuronate transport in via proton symport glucuronide-conjugate of 3-methoxy-acetaminophen, periplasmatic | glucuronide-conjugate of 3-methoxy-acetaminophen [periplasm] + H+ [periplasm] => glucuronide-conjugate of 3-methoxy-acetaminophen [cytosol] + H+ [cytosol] | several | - | - | -
GLCNtex: D-gluconate diffusion extracellular to periplasm | D-gluconate [extracellular space] <=> D-gluconate [periplasm] | several | - | - | -
GLCNt2rpp: D-gluconate transport via proton symport, reversible, periplasmatic | D-gluconate [periplasm] + H+ [periplasm] <=> D-gluconate [cytosol] + H+ [cytosol] | several | - | - | -
GLCRtex: D-glucarate(2-) diffusion extracellular to periplasm | D-glucarate(2-) [extracellular space] <=> D-glucarate(2-) [periplasm] | several | - | - | -
GLCRt2pp: glucarate transport in via proton symport, periplasmatic | D-glucarate(2-) [periplasm] + H+ [periplasm] <=> D-glucarate(2-) [cytosol] + H+ [cytosol] | several | - | - | -
GLCURtex: D-glucuronate diffusion extracellular to periplasm | D-glucuronate [extracellular space] <=> D-glucuronate [periplasm] | several | - | - | -
GLCURt2rpp: glucuronate transport in via proton symport, periplasmatic | D-glucuronate [periplasm] + H+ [periplasm] <=> D-glucuronate [cytosol] + H+ [cytosol] | several | - | - | -
GLC_Dtex: D-glucose diffusion extracellular to periplasm | D-glucose [extracellular space] <=> D-glucose [periplasm] | several | - | - | -
GLCabcpp: D-glucose transport via ABC system, periplasmatic | ATP [cytosol] + D-glucose [periplasm] + H2O [cytosol] => ADP [cytosol] + D-glucose [cytosol] + H+ [cytosol] + phosphate [cytosol] | several | 3.6.3.17 | - | -
GLCptspp: D-glucose transport via PEP:Pyr PTS, periplasmatic | D-glucose [periplasm] + Phosphoenolpyruvate [cytosol] => D-Glucose 6-phosphate [cytosol] + Pyruvate [cytosol] | several | - | - | -
GLCt2pp: D-glucose transport in via proton symport, periplasmatic | D-glucose [periplasm] + H+ [periplasm] => D-glucose [cytosol] + H+ [cytosol] | several | - | - | -
GLN_Ltex: L-glutamine diffusion extracellular to periplasm | L-glutamine [extracellular space] <=> L-glutamine [periplasm] | several | - | - | -
GLNabcpp: L-glutamine transport via ABC system, periplasmatic | ATP [cytosol] + L-glutamine [periplasm] + H2O [cytosol] => ADP [cytosol] + L-glutamine [cytosol] + H+ [cytosol] + phosphate [cytosol] | several | 3.6.3.21 | - | -
GLNt2rpp: L-glutamine reversible transport via proton symport, periplasmatic | L-glutamine [periplasm] + H+ [periplasm] <=> L-glutamine [cytosol] + H+ [cytosol] | several | - | - | -
GLTMN_GLCtex: Galantamine Glucuronide diffusion extracellular to periplasm | Galantamine Glucuronide [extracellular space] <=> Galantamine Glucuronide [periplasm] | several | - | - | -
GLTMN_GLCt2pp: Glucuronate transport in via proton symport Galantamine Glucuronide, periplasmatic | Galantamine Glucuronide [periplasm] + H+ [periplasm] => Galantamine Glucuronide [cytosol] + H+ [cytosol] | several | - | - | -
GLTMNtepp: beta-glucuronidase reaction product export Galantamine, periplasmatic | Galantamine [cytosol] => Galantamine [periplasm] | several | - | - | -
GLTMNtex: Galantamine diffusion extracellular to periplasm | Galantamine [extracellular space] <=> Galantamine [periplasm] | several | - | - | -
GLU_Ltex: L-glutamate diffusion extracellular to periplasm | L-glutamate [extracellular space] <=> L-glutamate [periplasm] | several | - | - | -
GLUabcpp: L-glutamate transport via ABC system, periplasmatic | ATP [cytosol] + L-glutamate [periplasm] + H2O [cytosol] => ADP [cytosol] + L-glutamate [cytosol] + H+ [cytosol] + phosphate [cytosol] | several | 3.6.3.21 | - | -
GLUt2pp: L-glutamate transport in via proton symport, periplasmatic | L-glutamate [periplasm] + H+ [periplasm] => L-glutamate [cytosol] + H+ [cytosol] | several | - | - | -
r1144pp: Major Facilitator (Mfs) Tcdb:2.A.18.6.3, periplasmatic | L-glutamate [periplasm] + Sodium [periplasm] => L-glutamate [cytosol] + Sodium [cytosol] | several | - | - | -